Biotin metabolism in an organism or community that the file does not name
Subsystem of Psychrobacter_sp_S10_bc08_testmultiplegenomes (TheMEMOLab/SalmonMicrobialGenomeAtlas_SMGA), a genome-scale metabolic model of an organism or community that the file does not name. It holds 6 reactions and 8 genes.

reaction | equation | compartment | EC | gene rule | PMID
8-amino-7-oxononanoate synthase | L-alanine + proton + Pimeloyl-CoA <=> 8-Amino-7-oxononanoate + Carbon dioxide + Coenzyme A | cytosol | 2.3.1.47 | Psychrobacter_sp._S10_bc08__testmultiplegenomes.RAST.CDS.837 | -
adenosylmethionine-8-amino-7-oxononanoate transaminase | 8-Amino-7-oxononanoate + S-Adenosyl-L-methionine <=> S-Adenosyl-4-methylthio-2-oxobutanoate + 7,8-Diaminononanoate | cytosol | 2.6.1.62 | Psychrobacter_sp._S10_bc08__testmultiplegenomes.RAST.CDS.381 | -
dethiobiotin synthase | ATP + Carbon dioxide + 7,8-Diaminononanoate => ADP + Dethiobiotin + 3 proton + hydrogenphosphate | cytosol | 6.3.3.3 | Psychrobacter_sp._S10_bc08__testmultiplegenomes.RAST.CDS.380 | -
biotin-[acetyl-CoA-carboxylase] ligase, irreversible | Biotinyl-5-AMP + Diphosphate => ATP + Biotin + proton | cytosol | - | Psychrobacter_sp._S10_bc08__testmultiplegenomes.RAST.CDS.405 | -
Holocarboxylase Synthestase (Biotin Protein Ligase) | Apocarboxylase (Lys residue) + Biotinyl-5-AMP => AMP + Holocarboxylase (biotin covalent bound to Lys residue of apoC) + proton | cytosol | - | Psychrobacter_sp._S10_bc08__testmultiplegenomes.RAST.CDS.405 | -
biotin-carboxyl-carrier-protein:carbon-dioxide ligase (ADP-forming) | Holocarboxylase (biotin covalent bound to Lys residue of apoC) + ATP + Bicarbonate => ADP + Carboxybiotin-carboxyl-carrier protein + proton + hydrogenphosphate | cytosol | - | (Psychrobacter_sp._S10_bc08__testmultiplegenomes.RAST.CDS.2506 or Psychrobacter_sp._S10_bc08__testmultiplegenomes.RAST.CDS.2366) and (Psychrobacter_sp._S10_bc08__testmultiplegenomes.RAST.CDS.2365 or Psychrobacter_sp._S10_bc08__testmultiplegenomes.RAST.CDS.2507) | -